A KEGG organism pathway
Organism: Bordetella parapertussis Bpp5 (Prokaryotes > Bacteria > Betaproteobacteria > Bordetella)
Derived from the reference map by orthology, which does not show that the pathway is active here.
Only part of this genome's gene assignments is listed here.

Genes:
- ppk (BN117_1225): polyphosphate kinase [K00937; EC 2.7.4.1]
- pnp (BN117_3394): polyribonucleotide nucleotidyltransferase [K00962; EC 2.7.7.8]
- pcnB (BN117_1037): poly(A) polymerase [K00970; EC 2.7.7.19]
- eno (BN117_3216): enolase 1/2/3 [K01689; EC 4.2.1.11]
- rho (BN117_2984): transcription termination factor Rho [K03628]
- BN117_1093: ATP-dependent DNA helicase RecQ [K03654; EC 5.6.2.4]
- hfq (BN117_2922): host factor-I protein [K03666]
- dnaK (BN117_1180): molecular chaperone DnaK [K04043]
- cpn60 (BN117_3827): chaperonin GroEL [K04077; EC 5.6.1.7]
- rne (BN117_3282): ribonuclease E [K08300; EC 3.1.26.12]
- nudH (BN117_3838): putative (di)nucleoside polyphosphate hydrolase [K08311; EC 3.6.1.-]
- BN117_1117: ATP-dependent RNA helicase RhlE [K11927; EC 5.6.2.7]
- rhlE (BN117_4461): ATP-dependent RNA helicase RhlE [K11927; EC 5.6.2.7]
- rnr (BN117_1855): ribonuclease R [K12573; EC 3.1.13.1]
- BN117_3603: hypothetical protein [K22468; EC 2.7.4.34]

Name of this pathway: RNA degradation - Bordetella parapertussis Bpp5
KEGG pathway bpar03018
Class: Genetic Information Processing > Folding, sorting and degradation

The correct processing, quality control and turnover of cellular RNA molecules are critical to many aspects in the expression of genetic information. In eukaryotes, two major pathways of mRNA decay exist and both pathways are initiated by poly(A) shortening of the mRNA. In the 5' to 3' pathway, this is followed by decapping which then permits the 5' to 3' exonucleolytic degradation of transcripts. In the 3' to 5' pathway, the exosome, a large multisubunit complex, plays a key role. The exosome exists in archaeal cells, too. In bacteria, endoribonuclease E, a key enzyme involved in RNA decay and processing, organizes a protein complex called degradosome. RNase E or R interacts with the phosphate-dependent exoribonuclease polynucleotide phosphorylase, DEAD-box helicases, and additional factors in the RNA-degrading complex.
